De Novo Triacylglycerol Biosynthesis TG(10:0/i-17:0/22:0) (SMP0158927)

Organism: Bos taurus
Category: Metabolite Pathway / Metabolic
Propagated by homology from SMP0032217

Description
A triglyceride (TG, triacylglycerol, TAG, or triacylglyceride) is an ester derived from glycerol and three fatty acids. Triglycerides are the main constituents of body fat in humans and other animals, as well as vegetable fat. They are also present in the blood to enable the bidirectional transference of adipose fat and blood glucose from the liver, and are a major component of human skin oils. (Wikipedia) De novo biosynthesis of triglycerides is also known as the phosphatidic acid pathway, and it is mainly associated with the liver and adipose tissue. All membrane-localized enzymes are coloured dark green in the image. First, dihydroxyacetone phosphate (or glycerone phosphate) from glycolysis is used by the cytosolic enzyme glycerol-3-phosphate dehydrogenase [NAD(+)] to synthesize sn-glycerol 3-phosphate. Second, the mitochondrial outer membrane enzyme glycerol-3-phosphate acyltransferase esterifies an acyl-group to the sn-1 position of sn-glycerol 3-phosphate to form 1-acyl-sn-glycerol 3-phosphate (lysophosphatidic acid or LPA). The next three steps are localized to the endoplasmic reticulum membrane. The enzyme 1-acyl-sn-glycerol-3-phosphate acyltransferase converts LPA into phosphatidic acid (1,2-diacyl-sn-glycerol 3-phosphate) by esterifying an acyl-group to the sn-2 position of the glycerol backbone. Next, magnesium-dependent phosphatidate phosphatase catalyzes the conversion of phosphatidic acid into diacylglycerol. Last, the enzyme diacylglycerol O-acyltransferase synthesizes triacylglycerol from diacylglycerol and a fatty acyl-CoA.

Proteins
Glycerol-3-phosphate dehydrogenase [NAD(+)], cytoplasmic (GPD1, Q5EA88)

Metabolites
Coenzyme A; Decanoyl-CoA; DG(10:0/i-17:0/0:0); Dihydroxyacetone phosphate; Docosanoyl-CoA; Glycerol 3-phosphate; Hydrogen Ion; Isoheptadecanoyl-CoA; LysoPA(10:0/0:0); NAD; NADH; PA(10:0/i-17:0); Phosphate; TG(10:0/i-17:0/22:0); Water

Reactions among these elements
1. Dihydroxyacetone phosphate + NADH => Glycerol 3-phosphate + NAD; enzyme: Glycerol-3-phosphate dehydrogenase [NAD(+)], cytoplasmic (GPD1)
2. Decanoyl-CoA + Glycerol 3-phosphate => Coenzyme A + LysoPA(10:0/0:0); enzyme: Glycerol-3-phosphate acyltransferase (GNPAT), glycerol-3-phosphate acyltransferase
3. LysoPA(10:0/0:0) + Isoheptadecanoyl-CoA => Coenzyme A + PA(10:0/i-17:0); enzyme: 1-Acyl-sn-glycerol-3-phosphate acyltransferase (AGPAT1)
4. PA(10:0/i-17:0) + Water => DG(10:0/i-17:0/0:0) + Phosphate; enzyme: Phosphatidate phosphatase
5. DG(10:0/i-17:0/0:0) + Docosanoyl-CoA => TG(10:0/i-17:0/22:0) + Coenzyme A; enzyme: Diacylglycerol O-acyltransferase

References
PMID 16305752, PMID 16276094, PMID 11860120, PMID 19393038, PMID 11827942, PMID 12077321